One subsystem of 778_or_mb1_mdr_rdr_dp_mb2_lib_bz_fix (JorgeAEP/JorgeEspejel_MasterThesis), a genome-scale metabolic model of an organism or community that the file does not name: 20 reactions and 27 genes.
The model file names no subsystems; reactions are grouped by the subsystem or pathway that their identifiers have in BiGG, VMH, KEGG or MetaCyc, so a group may be only a fragment of its pathway.

- Acetate + ATP <-> Diphosphate + Acetyl-adenylate in the cytosol. AADb, encoded by CMBLPF_04198.
- CoA + Acetyl-adenylate <-> Acetyl-CoA + AMP in the cytosol. AADa, encoded by CMBLPF_04198.
- Acetaldehyde + CoA + NAD+ <-> Acetyl-CoA + H+ + NADH in the cytosol. Acetaldehyde dehydrogenase (acetylating) (EC 1.2.1.10), encoded by CMBLPF_04982.
- Acetyl-CoA + Phosphate <-> Acetyl phosphate + CoA in the cytosol. Phosphotransacetylase (EC 2.3.1.8), encoded by CMBLPF_02348 or CMBLPF_05226.
- Acetate + ATP <-> Acetyl phosphate + ADP in the cytosol. Acetate kinase (EC 2.7.2.1, 2.7.2.15), encoded by CMBLPF_05225.
- Acetate + Succinyl-CoA <-> Acetyl-CoA + Succinate in the cytosol. Succinyl-CoA:acetate CoA transferase (EC 2.8.3.18), encoded by CMBLPF_04147.
- Lipoamide + Hydroxy ethyl Thiamin diphosphate <-> Thiamine diphosphate + S-Acetyldihydrolipoamide in the cytosol. 2-alpha-Hydroxyethylthiamine diphosphate lipoamide, encoded by CMBLPF_05922.
- Acetate + ATP + CoA -> Acetyl-CoA + AMP + Diphosphate in the cytosol. Acetyl-CoA synthetase (EC 6.2.1.1), encoded by CMBLPF_00862 or CMBLPF_02734 or CMBLPF_03357 or CMBLPF_04198.
- L-Lactaldehyde + NAD+ <-> H+ + Methylglyoxal + NADH in the cytosol. Alcohol dehydrogenase (L-lactaldehyde) (EC 1.1.1.21, 1.1.1.6, 1.1.1.78), encoded by CMBLPF_01699.
- Reduced glutathione + Methylglyoxal -> (R)-S-Lactoylglutathione in the cytosol. GLYCS_I, encoded by CMBLPF_02913 or CMBLPF_04903 or CMBLPF_01902 or CMBLPF_02216.
- H2O + (R)-S-Lactoylglutathione -> Reduced glutathione + H+ + L-Lactate in the cytosol. GLYCS_II, encoded by CMBLPF_03601.
- Reduced glutathione + D-Lactaldehyde + NAD+ <-> H+ + (R)-S-Lactoylglutathione + NADH in the cytosol. D-Lactaldehyde NAD+ oxidoreductase (glutathione-formylating), encoded by CMBLPF_01699 or CMBLPF_04427.
- Reduced glutathione + H+ + Methylglyoxal -> S-lactoyl-glutathione in the cytosol. MLG, encoded by CMBLPF_00527.
- H2O + S-lactoyl-glutathione -> Reduced glutathione + 2 H+ + D-Lactate in the cytosol. SLGH, encoded by CMBLPF_02913.
- D-Lactate + NAD+ <-> H+ + NADH + Pyruvate in the cytosol. D-lactate dehydrogenase (EC 1.1.1.28), encoded by CMBLPF_02627.
- Acetol cytosol + H+ + NADPH -> (S)-Propane-1,2-diol + NADP+ in the cytosol. Aldose reductase (acetol), no gene assigned.
- ATP [cytosol] + H2O [cytosol] + Sodium [cytosol] -> ADP [cytosol] + H+ [cytosol] + Sodium [extracellular space] + Phosphate [cytosol]. Sodium transport out via ABC system (EC 3.6.3.15, 3.6.3.7), encoded by CMBLPF_04804.
- H+ + Oxaloacetate -> CO2 + Pyruvate in the cytosol. Oxaloacetate decarboxylase (EC 1.1.1.38, 1.1.1.40, 4.1.1.3), encoded by CMBLPF_03649 or CMBLPF_06167.
- Acetaldehyde + H+ + NADH <-> Ethanol + NAD+ in the cytosol. Alcohol dehydrogenase  reverse rxn  acetaldehyde   ethanol (EC 1.1.1.1, 1.1.1.71), encoded by CMBLPF_02713 or CMBLPF_03425 or CMBLPF_04427 or CMBLPF_05236.
- Ethanol + NAD+ <-> Acetaldehyde + H+ + NADH in the cytosol. Alcohol dehydrogenase (ethanol) (EC 1.1.1.1, 1.1.1.71), encoded by CMBLPF_00635 or CMBLPF_01699 or CMBLPF_02482 or CMBLPF_02713 or CMBLPF_04427 or CMBLPF_04982.

Subsystem: Pyruvate metabolism